One subsystem of Lactobacillus reuteri mlc3 (Tjmoutinho/Lactobacillus), a genome-scale metabolic model of Limosilactobacillus reuteri subsp. pararodentium: 10 reactions and 14 genes.
The model file names no subsystems; reactions are grouped by the subsystem or pathway that their identifiers have in BiGG, VMH, KEGG or MetaCyc, so a group may be only a fragment of its pathway.

reaction | equation | compartment | EC | gene rule | PMID
ATP:D-ribulose 5-phosphotransferase | ATP + D-Ribulose <-> ADP + H+ + D-Ribulose5-phosphate | cytosol | 2.7.1.16, 2.7.1.47 | 863369_._3_._peg_._1792 or 863369_._3_._peg_._151 | -
D-xylose aldose-ketose-isomerase | Xylose <-> D-Lyxulose | cytosol | 5.3.1.5 | 863369_._3_._peg_._210 or 863369_._3_._peg_._1691 | -
ATP:D-xylulose 5-phosphotransferase | ATP + D-Lyxulose <-> ADP + H+ + D-Xylulose5-phosphate | cytosol | 2.7.1.17 | 863369_._3_._peg_._211 | -
L-ribulose-5-phosphate 4-epimerase | L-ribulose-5-phosphate <-> D-Xylulose5-phosphate | cytosol | 5.1.3.4 | 863369_._3_._peg_._1791 | -
UTP:alpha-D-glucose-1-phosphate uridylyltransferase | UTP + Glucose-1-phosphate <-> PPi + UDP-glucose | cytosol | 2.7.7.9 | 863369_._3_._peg_._1211 | -
L-Arabitol:NADP+ 1-oxidoreductase | NADP + L-Lyxitol <-> NADPH + H+ + L-Arabinose | cytosol | 1.1.1.21 | 863369_._3_._peg_._1004 or 863369_._3_._peg_._1158 or 863369_._3_._peg_._1788 or 863369_._3_._peg_._1943 | -
L-Arabinose aldose-ketose-isomerase | L-Arabinose <-> L-Ribulose | cytosol | 5.3.1.4 | 863369_._3_._peg_._1790 | -
ATP:L-ribulose 5-phosphotransferase | ATP + L-Ribulose <-> ADP + H+ + L-ribulose-5-phosphate | cytosol | 2.7.1.16 | 863369_._3_._peg_._1792 | -
L-ribulose-5-phosphate 3-epimerase | L-ribulose-5-phosphate <-> L-Xylulose 5-phosphate | cytosol | 5.-.-.-, 5.1.3.1, 5.1.3.22 | 863369_._3_._peg_._1859 | -
L-xylulose 1-phosphate glycolaldehyde-lyase (glycerone-phosphate-forming) | L-Xylulose 1-phosphate <-> Glycerone-phosphate + Glycolaldehyde | cytosol | 4.1.2.19 | 863369_._3_._peg_._1101 | -

Subsystem: Pentose and glucuronate interconversions